Steroid hormone biosynthesis in an organism or community that the file does not name
Subsystem of S13_minglc_871_04-11-2021 (andreas-wagner-uzh/community-assembly-2022), a genome-scale metabolic model of an organism or community that the file does not name. It holds 4 reactions.
The model file names no subsystems; reactions are grouped by the subsystem or pathway that their identifiers have in BiGG, VMH, KEGG or MetaCyc, so a group may be only a fragment of its pathway.

reaction | equation | compartment | EC | gene rule | PMID
3'-phosphoadenylylsulfate:alcohol sulfotransferase | 3-phosphoadenylylsulfate + DHA → Adenosine 3-5-bisphosphate + Dehydroepiandrosterone sulfate | cytosol | - | - | -
Estrone 3-sulfate sulfohydrolase | H2O + Estrone 3-sulfate → Sulfate + Estrone | cytosol | - | - | -
Estradiol-17beta:NADP+ 17-oxidoreductase | NADP + Estradiol ⇌ NADPH + H+ + Estrone | cytosol | - | - | -
Estradiol-17beta:NAD+ 17-oxidoreductase | NAD + Estradiol ⇌ NADH + H+ + Estrone | cytosol | - | - | -